One subsystem of AGORA2 Bacillus cereus FRI 35, a genome-scale metabolic model of Bacillus cereus FRI 35, version 2.01: 5 reactions and 5 genes.

1. salicylate,NADH:oxygen oxidoreductase, EC 1.14.13.1
   4-Hydroxymethylsalicylate + 2 H+ + NADH + O2 => 4-Hydroxymethylcatechol + CO2 + H2O + NAD+  (cytosol)
   Genes: BCK_RS24420

2. salicylate,NADH:oxygen oxidoreductase, EC 1.14.13.1
   2 H+ + m-Cresotic acid + NADH + O2 => 4-Methylcatechol + CO2 + H2O + NAD+  (cytosol)
   Genes: BCK_RS24420

3. Spore photoproduct lyase (EC 4.1.99.-)
   2-Methylnaphthalene + Fumarate => Naphthyl-2-methyl-succinic acid  (cytosol)
   Genes: BCK_RS14805 or WP_000802118.1

4. Acetyl-CoA:acetoacetyl-CoA transferase, alpha subunit (EC 2.8.3.8), EC 2.8.3.-
   Naphthyl-2-methyl-succinic acid + Succinyl-CoA <=> Naphthyl-2-methyl-succinyl-CoA + Succinate  (cytosol)
   Genes: BCK_RS23970 and BCK_RS23965

5. salicylate,NADH:oxygen oxidoreductase, EC 1.14.13.1
   3-Methylsalicylate + 2 H+ + NADH + O2 => 3-Methylcatechol + CO2 + H2O + NAD+  (cytosol)
   Genes: BCK_RS24420

Subsystem: Naphthalene degradation